Organism: Mus musculus
Category: Metabolic
Propagated by homology from PW024323

Summary:
A triglyceride (TG, triacylglycerol, TAG, or triacylglyceride) is an ester derived from glycerol and three fatty acids. Triglycerides are the main constituents of body fat in humans and other animals, as well as vegetable fat. They are also present in the blood to enable the bidirectional transference of adipose fat and blood glucose from the liver, and are a major component of human skin oils. (Wikipedia) De novo biosynthesis of triglycerides is also known as the phosphatidic acid pathway, and it is mainly associated with the liver and adipose tissue. All membrane-localized enzymes are coloured dark green in the image. First, dihydroxyacetone phosphate (or glycerone phosphate) from glycolysis is used by the cytosolic enzyme glycerol-3-phosphate dehydrogenase [NAD(+)] to synthesize sn-glycerol 3-phosphate. Second, the mitochondrial outer membrane enzyme glycerol-3-phosphate acyltransferase esterifies an acyl-group to the sn-1 position of sn-glycerol 3-phosphate to form 1-acyl-sn-glycerol 3-phosphate (lysophosphatidic acid or LPA). The next three steps are localized to the endoplasmic reticulum membrane. The enzyme 1-acyl-sn-glycerol-3-phosphate acyltransferase converts LPA into phosphatidic acid (1,2-diacyl-sn-glycerol 3-phosphate) by esterifying an acyl-group to the sn-2 position of the glycerol backbone. Next, magnesium-dependent phosphatidate phosphatase catalyzes the conversion of phosphatidic acid into diacylglycerol. Last, the enzyme diacylglycerol O-acyltransferase synthesizes triacylglycerol from diacylglycerol and a fatty acyl-CoA.

Proteins:
Glycerol-3-phosphate dehydrogenase [NAD(+)], cytoplasmic (Gpd1, P13707); Glycerol-3-phosphate dehydrogenase [NAD(+)], cytoplasmic (Gpd1, Q5DTS5); Glycerol-3-phosphate acyltransferase; 1-acyl-sn-glycerol-3-phosphate acyltransferase

Genes in the diagram:
Gpam, Agpat1, Lpin1, Dgat1

Metabolites:
Coenzyme A; DG(22:1(13Z)/18:0/0:0); Dihydroxyacetone phosphate; Erucoyl-CoA; Glycerol 3-phosphate; Hydrogen Ion; LysoPA(22:1(13Z)/0:0); NAD; NADH; Osbondoyl-CoA; PA(22:1(13Z)/18:0); Phosphate; Stearoyl-CoA; TG(22:1(13Z)/18:0/22:5(4Z,7Z,10Z,13Z,16Z)); Water

Reactions among these elements:
1. Dihydroxyacetone phosphate + NADH => Glycerol 3-phosphate + NAD; catalyst: Glycerol-3-phosphate dehydrogenase [NAD(+)], cytoplasmic (Gpd1)
2. Erucoyl-CoA + Glycerol 3-phosphate => Coenzyme A + LysoPA(22:1(13Z)/0:0); catalyst: Glycerol-3-phosphate acyltransferase (Gpam)
3. LysoPA(22:1(13Z)/0:0) + Stearoyl-CoA => Coenzyme A + PA(22:1(13Z)/18:0); catalyst: 1-Acyl-sn-glycerol-3-phosphate acyltransferase
4. PA(22:1(13Z)/18:0) + Water => DG(22:1(13Z)/18:0/0:0) + Phosphate; catalyst: Phosphatidate phosphatase
5. DG(22:1(13Z)/18:0/0:0) + Osbondoyl-CoA => TG(22:1(13Z)/18:0/22:5(4Z,7Z,10Z,13Z,16Z)) + Coenzyme A; catalyst: Diacylglycerol O-acyltransferase

Pathway: De Novo Triacylglycerol Biosynthesis TG(22:1(13Z)/18:0/22:5(4Z,7Z,10Z,13Z,16Z)) (PW138479)